Pathway: Biosynthesis of secondary metabolites - Xenorhabdus nematophila AN6/1 (part 3 of 3)
KEGG pathway xnm01110
Organism: Xenorhabdus nematophila AN6/1 (Prokaryotes > Bacteria > Enterobacteria > Xenorhabdus)
The steps and any description are KEGG's general ones. This genome's genes are matched to them by orthology.

Further reactions:
Phosphatidylserine <=> Phosphatidylethanolamine. Phosphatidylserine <=> Phosphatidylethanolamine + CO2 (R02055, EC 4.1.1.65). Catalysed by phosphatidylserine decarboxylase: psd (XNC2_0424).
Phosphatidate <=> CDP-diacylglycerol. CTP + Phosphatidate <=> Diphosphate + CDP-diacylglycerol (R01799, EC 2.7.7.41). Catalysed by phosphatidate cytidylyltransferase: cdsA (XNC2_3854).
Phosphatidate <=> 1-Acyl-sn-glycerol 3-phosphate. Phosphatidate + CoA <=> 1-Acyl-sn-glycerol 3-phosphate + Acyl-CoA (R02241, EC 2.3.1.51). Catalysed by 1-acyl-sn-glycerol-3-phosphate acyltransferase: plsC (XNC2_3924).
1,2-Diacyl-sn-glycerol <=> Phosphatidate. ATP + 1,2-Diacyl-sn-glycerol <=> ADP + Phosphatidate (R02240, EC 2.7.1.107). Catalysed by diacylglycerol kinase (ATP): dgkA (XNC2_3791).
ADP <=> ATP. ATP + NDP <=> ADP + Nucleoside triphosphate (R00331, EC 2.7.4.6). Catalysed by nucleoside-diphosphate kinase: ndk (XNC2_3187).
L-Glutamate 5-semialdehyde <=> L-Glutamyl 5-phosphate. L-Glutamate 5-semialdehyde + Orthophosphate + NADP+ <=> L-Glutamyl 5-phosphate + NADPH + H+ (R03313, EC 1.2.1.41). Catalysed by glutamate-5-semialdehyde dehydrogenase: proA (XNC2_1231).
N-Acetyl-L-glutamate 5-semialdehyde <=> N-Acetyl-L-glutamate 5-phosphate. N-Acetyl-L-glutamate 5-semialdehyde + Orthophosphate + NADP+ <=> N-Acetyl-L-glutamate 5-phosphate + NADPH + H+ (R03443, EC 1.2.1.38). Catalysed by N-acetyl-gamma-glutamyl-phosphate reductase: argC (XNC2_0268).
sn-Glycerol 3-phosphate <=> Glycerone phosphate. sn-Glycerol 3-phosphate + NAD+ <=> Glycerone phosphate + NADH + H+ (R00842, EC 1.1.1.94). Catalysed by glycerol-3-phosphate dehydrogenase (NAD(P)+): gpsA (XNC2_0144).
sn-Glycerol 3-phosphate <=> Glycerone phosphate. sn-Glycerol 3-phosphate + NADP+ <=> Glycerone phosphate + NADPH + H+ (R00844, EC 1.1.1.94). Catalysed by glycerol-3-phosphate dehydrogenase (NAD(P)+): gpsA.
sn-Glycerol 3-phosphate <=> Glycerone phosphate. sn-Glycerol 3-phosphate + FAD <=> Glycerone phosphate + FADH2 (R00848, EC 1.1.5.3). Catalysed by glycerol-3-phosphate dehydrogenase: glpD (XNC2_4319).
sn-Glycerol 3-phosphate <=> 1-Acyl-sn-glycerol 3-phosphate. sn-Glycerol 3-phosphate + Acyl-CoA <=> 1-Acyl-sn-glycerol 3-phosphate + CoA (R00851, EC 2.3.1.15). Catalysed by glycerol-3-phosphate O-acyltransferase: plsB (XNC2_3792).
sn-Glycerol 3-phosphate <=> 1-Acyl-sn-glycerol 3-phosphate. Acyl phosphate + sn-Glycerol 3-phosphate <=> 1-Acyl-sn-glycerol 3-phosphate + Orthophosphate (R12241, EC 2.3.1.275). Catalysed by acyl phosphate:glycerol-3-phosphate acyltransferase: ygiH (XNC2_3944).
D-Ribulose 5-phosphate <=> D-Xylulose 5-phosphate (R01529, EC 5.1.3.1). Catalysed by ribulose-phosphate 3-epimerase: rpe (XNC2_0058).
2-Polyprenyl-6-methoxyphenol <=> 2-Polyprenyl-6-methoxy-1,4-benzoquinone. 2-Polyprenyl-6-methoxyphenol + Oxygen <=> 2-Polyprenyl-6-methoxy-1,4-benzoquinone + H2O (R08773, EC 1.14.13.-). Catalysed by 2-octaprenyl-6-methoxyphenol hydroxylase: ubiH.
2-Polyprenyl-6-methoxy-1,4-benzoquinone <=> 2-Polyprenyl-3-methyl-6-methoxy-1,4-benzoquinone. 2-Polyprenyl-6-methoxy-1,4-benzoquinone + S-Adenosyl-L-methionine <=> 2-Polyprenyl-3-methyl-6-methoxy-1,4-benzoquinone + S-Adenosyl-L-homocysteine (R08774). Catalysed by demethylmenaquinone methyltransferase / 2-methoxy-6-polyprenyl-1,4-benzoquinol methylase: ubiE.
2-Polyprenyl-3-methyl-6-methoxy-1,4-benzoquinone <=> 2-Polyprenyl-3-methyl-5-hydroxy-6-methoxy-1,4-benzoquinone. 2-Polyprenyl-3-methyl-6-methoxy-1,4-benzoquinone + Reduced acceptor + Oxygen <=> 2-Polyprenyl-3-methyl-5-hydroxy-6-methoxy-1,4-benzoquinone + Acceptor + H2O (R08775, EC 1.14.13.-). Catalysed by 3-demethoxyubiquinol 3-hydroxylase: ubiF.
D-Fructose 6-phosphate <=> D-Fructose 1,6-bisphosphate. ATP + D-Fructose 6-phosphate <=> ADP + D-Fructose 1,6-bisphosphate (R00756, EC 2.7.1.11). Catalysed by 6-phosphofructokinase 1: pfkA (XNC2_0101).
D-Fructose 1,6-bisphosphate <=> Glycerone phosphate + D-Glyceraldehyde 3-phosphate (R01068, EC 4.1.2.13). Catalysed by fructose-bisphosphate aldolase, class II: fbaA (XNC2_2907); fructose-bisphosphate aldolase, class I: fbaB (XNC2_2585).
D-Glyceraldehyde 3-phosphate <=> Glycerone phosphate (R01015, EC 5.3.1.1). Catalysed by triosephosphate isomerase (TIM): tpiA (XNC2_0209).
D-Glyceraldehyde 3-phosphate <=> 3-Phospho-D-glyceroyl phosphate. D-Glyceraldehyde 3-phosphate + Orthophosphate + NAD+ <=> 3-Phospho-D-glyceroyl phosphate + NADH + H+ (R01061, EC 1.2.1.12). Catalysed by glyceraldehyde 3-phosphate dehydrogenase (phosphorylating): gapA (XNC2_2410).
D-Glyceraldehyde 3-phosphate + D-Fructose 6-phosphate <=> D-Erythrose 4-phosphate + D-Xylulose 5-phosphate. D-Fructose 6-phosphate + D-Glyceraldehyde 3-phosphate <=> D-Erythrose 4-phosphate + D-Xylulose 5-phosphate (R01067, EC 2.2.1.1). Catalysed by transketolase: tktA (XNC2_2910).
D-Glyceraldehyde 3-phosphate + Sedoheptulose 7-phosphate <=> D-Xylulose 5-phosphate + D-Ribose 5-phosphate. Sedoheptulose 7-phosphate + D-Glyceraldehyde 3-phosphate <=> D-Ribose 5-phosphate + D-Xylulose 5-phosphate (R01641, EC 2.2.1.1). Catalysed by transketolase: tktA.
D-Ribose 5-phosphate <=> 5-Phospho-alpha-D-ribose 1-diphosphate. ATP + D-Ribose 5-phosphate <=> AMP + 5-Phospho-alpha-D-ribose 1-diphosphate (R01049, EC 2.7.6.1). Catalysed by ribose-phosphate pyrophosphokinase: prs (XNC2_2036).
D-Ribose 5-phosphate <=> D-Ribulose 5-phosphate (R01056, EC 5.3.1.6). Catalysed by ribose 5-phosphate isomerase A: rpiA (XNC2_1079).
D-Glyceraldehyde 3-phosphate + Sedoheptulose 7-phosphate <=> D-Erythrose 4-phosphate + D-Fructose 6-phosphate. Sedoheptulose 7-phosphate + D-Glyceraldehyde 3-phosphate <=> D-Erythrose 4-phosphate + D-Fructose 6-phosphate (R08575, EC 2.2.1.2). Catalysed by transaldolase: talB (XNC2_0694).
D-Fructose 6-phosphate <=> D-Fructose 1,6-bisphosphate. D-Fructose 1,6-bisphosphate + H2O <=> D-Fructose 6-phosphate + Orthophosphate (R00762, EC 3.1.3.11). Catalysed by fructose-1,6-bisphosphatase I: fbp (XNC2_0471).
2-Oxoadipate <=> Glutaryl-CoA. 2-Oxoadipate + CoA + NAD+ <=> Glutaryl-CoA + CO2 + NADH + H+ (R01933, EC 1.2.1.-). Catalysed by dihydrolipoyl dehydrogenase: lpd; 2-oxoglutarate dehydrogenase E2 component (dihydrolipoamide succinyltransferase): sucB.
Indole <=> L-Tryptophan. L-Serine + Indole <=> L-Tryptophan + H2O (R00674, EC 4.2.1.20). Catalysed by tryptophan synthase alpha chain: trpA; tryptophan synthase beta chain: trpB.
L-Arginine <=> Agmatine. L-Arginine <=> Agmatine + CO2 (R00566, EC 4.1.1.19). Catalysed by arginine decarboxylase: adiA (XNC2_2000); arginine decarboxylase: speA (XNC2_1009).
Agmatine <=> Putrescine. Agmatine + H2O <=> Putrescine + Urea (R01157, EC 3.5.3.11). Catalysed by agmatinase: speB (XNC2_1011).
Propanoyl-CoA <=> (S)-Methylmalonyl-CoA. ATP + Propanoyl-CoA + HCO3- <=> ADP + Orthophosphate + (S)-Methylmalonyl-CoA (R01859, EC 6.4.1.3). Catalysed by acetyl-CoA/propionyl-CoA/long-chain acyl-CoA carboxylase, biotin carboxylase, biotin carboxyl carrier protein: accA.
Prephenate <=> 3-(4-Hydroxyphenyl)pyruvate. Prephenate + NAD+ <=> 3-(4-Hydroxyphenyl)pyruvate + CO2 + NADH + H+ (R01728, EC 1.3.1.12). Catalysed by chorismate mutase / prephenate dehydrogenase: tyrA.
Isocitrate <=> Oxalosuccinate. Isocitrate + NADP+ <=> Oxalosuccinate + NADPH + H+ (R01899, EC 1.1.1.42). Catalysed by isocitrate dehydrogenase: icd (XNC2_2601).
Oxalosuccinate <=> 2-Oxoglutarate. Oxalosuccinate <=> 2-Oxoglutarate + CO2 (R00268, EC 1.1.1.42). Catalysed by isocitrate dehydrogenase: icd.
(S)-Malate <=> Fumarate. (S)-Malate <=> Fumarate + H2O (R01082, EC 4.2.1.2). Catalysed by fumarate hydratase, class II: fumC (XNC2_2232).
D-Glucose 1-phosphate <=> alpha-D-Glucose 6-phosphate (R00959, EC 5.4.2.2). Catalysed by phosphoglucomutase: pgm (XNC2_1349).
alpha-D-Glucose 6-phosphate <=> beta-D-Glucose 6-phosphate (R02739, EC 5.1.3.15, 5.3.1.9). Catalysed by glucose-6-phosphate 1-epimerase: XNC2_2411; glucose-6-phosphate isomerase: pgi (XNC2_3795).
beta-D-Glucose 6-phosphate <=> D-Glucono-1,5-lactone 6-phosphate. beta-D-Glucose 6-phosphate + NADP+ <=> D-Glucono-1,5-lactone 6-phosphate + NADPH + H+ (R02736, EC 1.1.1.363, 1.1.1.49). Catalysed by glucose-6-phosphate 1-dehydrogenase: zwf (XNC2_2103).
D-Glucono-1,5-lactone 6-phosphate <=> 6-Phospho-D-gluconate. D-Glucono-1,5-lactone 6-phosphate + H2O <=> 6-Phospho-D-gluconate (R02035, EC 3.1.1.31). Catalysed by 6-phosphogluconolactonase: ybhE (XNC2_1399).
6-Phospho-D-gluconate <=> D-Ribulose 5-phosphate. 6-Phospho-D-gluconate + NADP+ <=> D-Ribulose 5-phosphate + CO2 + NADPH + H+ (R01528, EC 1.1.1.44). Catalysed by 6-phosphogluconate dehydrogenase: gnd (XNC2_1465).
6-Phospho-D-gluconate <=> D-Ribulose 5-phosphate. 6-Phospho-D-gluconate + NAD+ <=> D-Ribulose 5-phosphate + CO2 + NADH + H+ (R10221, EC 1.1.1.343). Catalysed by 6-phosphogluconate dehydrogenase: gnd.
beta-D-Glucose 6-phosphate <=> D-Glucono-1,5-lactone 6-phosphate. beta-D-Glucose 6-phosphate + NAD+ <=> D-Glucono-1,5-lactone 6-phosphate + NADH + H+ (R10907, EC 1.1.1.363). Catalysed by glucose-6-phosphate 1-dehydrogenase: zwf.
alpha-D-Glucose 6-phosphate <=> beta-D-Fructose 6-phosphate (R02740, EC 5.3.1.9). Catalysed by glucose-6-phosphate isomerase: pgi.
alpha-D-Glucose 6-phosphate <=> D-Fructose 6-phosphate (R13199, EC 5.3.1.9). Catalysed by glucose-6-phosphate isomerase: pgi.
D-Glucose 1-phosphate <=> D-Glucose 6-phosphate (R08639, EC 5.4.2.2). Catalysed by phosphoglucomutase: pgm.
D-Glucose 6-phosphate <=> D-Glucose. ATP + D-Glucose <=> ADP + D-Glucose 6-phosphate (R00299, EC 2.7.1.2). Catalysed by glucokinase: glk (XNC2_3762).
D-Gluconic acid <=> 6-Phospho-D-gluconate. ATP + D-Gluconic acid <=> ADP + 6-Phospho-D-gluconate (R01737, EC 2.7.1.12). Catalysed by gluconokinase: gntK (XNC2_2826).
D-Glucose 6-phosphate <=> D-Fructose 6-phosphate (R00771, EC 5.3.1.9). Catalysed by glucose-6-phosphate isomerase: pgi.
1D-myo-Inositol 3-phosphate <=> myo-Inositol. 1D-myo-Inositol 3-phosphate + H2O <=> myo-Inositol + Orthophosphate (R01187, EC 3.1.3.25). Catalysed by myo-inositol-1(or 4)-monophosphatase: suhB (XNC2_3172).
myo-Inositol <=> 2,4,6/3,5-Pentahydroxycyclohexanone. myo-Inositol + NAD+ <=> 2,4,6/3,5-Pentahydroxycyclohexanone + NADH + H+ (R01183, EC 1.1.1.18). Catalysed by myo-inositol 2-dehydrogenase / D-chiro-inositol 1-dehydrogenase: XNC2_2863.
Starch <=> D-Glucose 1-phosphate. Starch + Orthophosphate <=> Amylose + D-Glucose 1-phosphate (R02111, EC 2.4.1.1). Catalysed by glycogen phosphorylase: malP (XNC2_4135); 4-alpha-glucanotransferase: malQ (XNC2_4136); pullulanase: XNC2_1354.
L-Homoserine <=> O-Succinyl-L-homoserine. Succinyl-CoA + L-Homoserine <=> CoA + O-Succinyl-L-homoserine (R01777, EC 2.3.1.46). Catalysed by homoserine O-succinyltransferase/O-acetyltransferase: metA (XNC2_3826).
O-Succinyl-L-homoserine <=> Succinate + L-Cystathionine. O-Succinyl-L-homoserine + L-Cysteine <=> L-Cystathionine + Succinate (R03260, EC 2.5.1.48). Catalysed by cystathionine gamma-synthase: metB (XNC2_0229).
Succinate <=> Succinyl-CoA. ATP + Succinate + CoA <=> ADP + Orthophosphate + Succinyl-CoA (R00405, EC 6.2.1.5). Catalysed by succinyl-CoA synthetase alpha subunit: sucD (XNC2_1373); succinyl-CoA synthetase beta subunit: sucC (XNC2_1372).
Succinate <=> Fumarate. Quinone + Succinate <=> Hydroquinone + Fumarate (R02164, EC 1.3.5.1). Catalysed by succinate dehydrogenase flavoprotein subunit: sdhA (XNC2_1368); succinate dehydrogenase iron-sulfur subunit: sdhB (XNC2_1369); succinate dehydrogenase cytochrome b subunit: sdhC (XNC2_1366); succinate dehydrogenase membrane anchor subunit: sdhD (XNC2_1367); succinate dehydrogenase flavoprotein subunit: frdA (XNC2_0624); succinate dehydrogenase iron-sulfur subunit: frdB (XNC2_0623); succinate dehydrogenase subunit C: frdC (XNC2_0622); succinate dehydrogenase subunit D: frdD (XNC2_0621).
L-Threonine <=> 2-Oxobutanoate. L-Threonine <=> 2-Oxobutanoate + Ammonia (R00996, EC 4.3.1.19). Catalysed by threonine dehydratase: ilvA.
Fe-coproporphyrin III <=> Coproporphyrin III. Fe-coproporphyrin III + 2 H+ <=> Coproporphyrin III + Fe2+ (R11329, EC 4.99.1.9). Catalysed by protoporphyrin/coproporphyrin ferrochelatase: hemH.
Aminofructose 6-phosphate <=> Iminoerythrose 4-phosphate. Aminofructose 6-phosphate + D-Ribose 5-phosphate <=> Iminoerythrose 4-phosphate + Sedoheptulose 7-phosphate (R06590, EC 2.2.1.1). Catalysed by transketolase: tktA.
AMP <=> ADP. ATP + AMP <=> 2 ADP (R00127, EC 2.7.4.3). Catalysed by adenylate kinase: adk (XNC2_0933).
IMP <=> 1-(5'-Phosphoribosyl)-5-formamido-4-imidazolecarboxamide. IMP + H2O <=> 1-(5'-Phosphoribosyl)-5-formamido-4-imidazolecarboxamide (R01127, EC 3.5.4.10). Catalysed by phosphoribosylaminoimidazolecarboxamide formyltransferase / IMP cyclohydrolase: purH (XNC2_0611).
IMP <=> Xanthosine 5'-phosphate. IMP + NAD+ + H2O <=> Xanthosine 5'-phosphate + NADH + H+ (R01130, EC 1.1.1.205). Catalysed by IMP dehydrogenase: guaB (XNC2_1895).
Xanthosine 5'-phosphate <=> Xanthine. Xanthosine 5'-phosphate + Diphosphate <=> Xanthine + 5-Phospho-alpha-D-ribose 1-diphosphate (R02142, EC 2.4.2.22, 2.4.2.8). Catalysed by hypoxanthine phosphoribosyltransferase: hpt (XNC2_0893); xanthine phosphoribosyltransferase: gpt (XNC2_1227).
Xanthosine 5'-phosphate <=> Xanthosine. Xanthosine 5'-phosphate + H2O <=> Xanthosine + Orthophosphate (R02719, EC 3.1.3.5). Catalysed by 5'/3'-nucleotidase: surE (XNC2_3703); 5'-nucleotidase / UDP-sugar diphosphatase: ushA (XNC2_0925).
Xanthosine <=> Xanthine. Xanthosine + Orthophosphate <=> Xanthine + alpha-D-Ribose 1-phosphate (R02297, EC 2.4.2.1). Catalysed by purine-nucleoside phosphorylase: deoD (XNC2_3659).
L-Asparagine <=> L-Aspartate. ATP + L-Aspartate + Ammonia <=> AMP + Diphosphate + L-Asparagine (R00483, EC 6.3.1.1). Catalysed by aspartate--ammonia ligase: asnA (XNC2_0037).
L-Asparagine <=> L-Aspartate. L-Asparagine + H2O <=> L-Aspartate + Ammonia (R00485, EC 3.5.1.1). Catalysed by L-asparaginase: ansB (XNC2_1517), ansA (XNC2_2404).
Sulfate <=> Adenylyl sulfate. ATP + Sulfate <=> Diphosphate + Adenylyl sulfate (R00529, EC 2.7.7.4). Catalysed by bifunctional enzyme CysN/CysC: nodQ (XNC2_3362); sulfate adenylyltransferase subunit 1: cysN (XNC2_3709); sulfate adenylyltransferase subunit 2: nodP (XNC2_3363), cysD (XNC2_3710).
N-Acetylornithine <=> L-Ornithine. N-Acetylornithine + H2O <=> Acetate + L-Ornithine (R00669, EC 3.5.1.16). Catalysed by acetylornithine deacetylase: argE (XNC2_0267).
Ethanol <=> Acetaldehyde. Ethanol + NAD+ <=> Acetaldehyde + NADH + H+ (R00754, EC 1.1.1.1). Catalysed by S-(hydroxymethyl)glutathione dehydrogenase / alcohol dehydrogenase: adhC (XNC2_1987); alcohol dehydrogenase: yiaY (XNC2_1468).
5-Phosphoribosylamine <=> 5-Phospho-alpha-D-ribose 1-diphosphate. 5-Phosphoribosylamine + Diphosphate + L-Glutamate <=> L-Glutamine + 5-Phospho-alpha-D-ribose 1-diphosphate + H2O (R01072, EC 2.4.2.14). Catalysed by amidophosphoribosyltransferase: purF (XNC2_3038).
L-Leucine <=> 4-Methyl-2-oxopentanoate. L-Leucine + 2-Oxoglutarate <=> 4-Methyl-2-oxopentanoate + L-Glutamate (R01090, EC 2.6.1.42). Catalysed by branched-chain amino acid aminotransferase: ilvE.
Butanoyl-CoA <=> Crotonoyl-CoA. Butanoyl-CoA + FAD <=> FADH2 + Crotonoyl-CoA (R01175, EC 1.3.3.6). Catalysed by acyl-CoA oxidase: XNC2_0640.
beta-D-Glucose <=> beta-D-Glucose 6-phosphate. ATP + beta-D-Glucose <=> ADP + beta-D-Glucose 6-phosphate (R01600, EC 2.7.1.2). Catalysed by glucokinase: glk.
Apo-[acyl-carrier protein] <=> Acyl-carrier protein. CoA + Apo-[acyl-carrier protein] <=> Adenosine 3',5'-bisphosphate + Acyl-carrier protein (R01625, EC 2.7.8.7). Catalysed by holo-[acyl-carrier protein] synthase: acpS (XNC2_3153); enterobactin synthetase component D / holo-[acyl-carrier protein] synthase: ngrA.
alpha-D-Glucose <=> alpha-D-Glucose 6-phosphate. ATP + alpha-D-Glucose <=> ADP + alpha-D-Glucose 6-phosphate (R01786, EC 2.7.1.2). Catalysed by glucokinase: glk.
(S)-3-Hydroxybutanoyl-CoA <=> Acetoacetyl-CoA. (S)-3-Hydroxybutanoyl-CoA + NAD+ <=> Acetoacetyl-CoA + NADH + H+ (R01975, EC 1.1.1.35). Catalysed by 3-hydroxyacyl-CoA dehydrogenase / enoyl-CoA hydratase / 3-hydroxybutyryl-CoA epimerase: fadJ (XNC2_3073); 3-hydroxyacyl-CoA dehydrogenase / enoyl-CoA hydratase / 3-hydroxybutyryl-CoA epimerase / enoyl-CoA isomerase: fadB (XNC2_3729).
N-Acetylornithine <=> N-Acetyl-L-glutamate 5-semialdehyde. N-Acetylornithine + 2-Oxoglutarate <=> N-Acetyl-L-glutamate 5-semialdehyde + L-Glutamate (R02283, EC 2.6.1.11). Catalysed by acetylornithine/N-succinyldiaminopimelate aminotransferase: argD (XNC2_4187).
(S)-3-Hydroxybutanoyl-CoA <=> Crotonoyl-CoA. (S)-3-Hydroxybutanoyl-CoA <=> Crotonoyl-CoA + H2O (R03026, EC 4.2.1.17). Catalysed by enoyl-CoA hydratase: paaF (XNC2_4463); 3-hydroxyacyl-CoA dehydrogenase / enoyl-CoA hydratase / 3-hydroxybutyryl-CoA epimerase: fadJ; 3-hydroxyacyl-CoA dehydrogenase / enoyl-CoA hydratase / 3-hydroxybutyryl-CoA epimerase / enoyl-CoA isomerase: fadB.
5-Phosphoribosylamine <=> 5'-Phosphoribosylglycinamide. ATP + 5-Phosphoribosylamine + Glycine <=> ADP + Orthophosphate + 5'-Phosphoribosylglycinamide (R04144, EC 6.3.4.13). Catalysed by phosphoribosylamine---glycine ligase: purD (XNC2_0610).
5'-Phosphoribosylglycinamide <=> 5'-Phosphoribosyl-N-formylglycinamide. 10-Formyltetrahydrofolate + 5'-Phosphoribosylglycinamide <=> Tetrahydrofolate + 5'-Phosphoribosyl-N-formylglycinamide (R04325, EC 2.1.2.2). Catalysed by phosphoribosylglycinamide formyltransferase 1: purN (XNC2_2571), XNC2_4090.
5'-Phosphoribosyl-N-formylglycinamide <=> 2-(Formamido)-N1-(5'-phosphoribosyl)acetamidine. ATP + 5'-Phosphoribosyl-N-formylglycinamide + L-Glutamine + H2O <=> ADP + Orthophosphate + 2-(Formamido)-N1-(5'-phosphoribosyl)acetamidine + L-Glutamate (R04463, EC 6.3.5.3). Catalysed by phosphoribosylformylglycinamidine synthase: purL (XNC2_3162).
2-(Formamido)-N1-(5'-phosphoribosyl)acetamidine <=> Aminoimidazole ribotide. ATP + 2-(Formamido)-N1-(5'-phosphoribosyl)acetamidine <=> ADP + Orthophosphate + Aminoimidazole ribotide (R04208, EC 6.3.3.1). Catalysed by phosphoribosylformylglycinamidine cyclo-ligase: purM (XNC2_2570).
Aminoimidazole ribotide <=> 5-Carboxyamino-1-(5-phospho-D-ribosyl)imidazole. ATP + Aminoimidazole ribotide + HCO3- <=> ADP + Orthophosphate + 5-Carboxyamino-1-(5-phospho-D-ribosyl)imidazole (R07404, EC 6.3.4.18). Catalysed by 5-(carboxyamino)imidazole ribonucleotide synthase: purK (XNC2_0906).
5-Carboxyamino-1-(5-phospho-D-ribosyl)imidazole <=> 1-(5-Phospho-D-ribosyl)-5-amino-4-imidazolecarboxylate (R07405, EC 5.4.99.18). Catalysed by 5-(carboxyamino)imidazole ribonucleotide mutase: purE (XNC2_0905).
1-(5-Phospho-D-ribosyl)-5-amino-4-imidazolecarboxylate <=> 1-(5'-Phosphoribosyl)-5-amino-4-(N-succinocarboxamide)-imidazole. ATP + 1-(5-Phospho-D-ribosyl)-5-amino-4-imidazolecarboxylate + L-Aspartate <=> ADP + Orthophosphate + 1-(5'-Phosphoribosyl)-5-amino-4-(N-succinocarboxamide)-imidazole (R04591, EC 6.3.2.6). Catalysed by phosphoribosylaminoimidazole-succinocarboxamide synthase: purC (XNC2_2559).
1-(5'-Phosphoribosyl)-5-amino-4-(N-succinocarboxamide)-imidazole <=> 1-(5'-Phosphoribosyl)-5-amino-4-imidazolecarboxamide. 1-(5'-Phosphoribosyl)-5-amino-4-(N-succinocarboxamide)-imidazole <=> Fumarate + 1-(5'-Phosphoribosyl)-5-amino-4-imidazolecarboxamide (R04559, EC 4.3.2.2). Catalysed by adenylosuccinate lyase: purB (XNC2_2606).
1-(5'-Phosphoribosyl)-5-amino-4-imidazolecarboxamide <=> 1-(5'-Phosphoribosyl)-5-formamido-4-imidazolecarboxamide. 10-Formyltetrahydrofolate + 1-(5'-Phosphoribosyl)-5-amino-4-imidazolecarboxamide <=> Tetrahydrofolate + 1-(5'-Phosphoribosyl)-5-formamido-4-imidazolecarboxamide (R04560, EC 2.1.2.3). Catalysed by phosphoribosylaminoimidazolecarboxamide formyltransferase / IMP cyclohydrolase: purH.
(2S,3S)-3-Hydroxy-2-methylbutanoyl-CoA <=> 2-Methylacetoacetyl-CoA. (2S,3S)-3-Hydroxy-2-methylbutanoyl-CoA + NAD+ <=> 2-Methylacetoacetyl-CoA + NADH + H+ (R04203, EC 1.1.1.35). Catalysed by 3-hydroxyacyl-CoA dehydrogenase / enoyl-CoA hydratase / 3-hydroxybutyryl-CoA epimerase: fadJ; 3-hydroxyacyl-CoA dehydrogenase / enoyl-CoA hydratase / 3-hydroxybutyryl-CoA epimerase / enoyl-CoA isomerase: fadB.
(2S,3S)-3-Hydroxy-2-methylbutanoyl-CoA <=> 2-Methylbut-2-enoyl-CoA. (2S,3S)-3-Hydroxy-2-methylbutanoyl-CoA <=> 2-Methylbut-2-enoyl-CoA + H2O (R04204, EC 4.2.1.17). Catalysed by enoyl-CoA hydratase: paaF; 3-hydroxyacyl-CoA dehydrogenase / enoyl-CoA hydratase / 3-hydroxybutyryl-CoA epimerase: fadJ; 3-hydroxyacyl-CoA dehydrogenase / enoyl-CoA hydratase / 3-hydroxybutyryl-CoA epimerase / enoyl-CoA isomerase: fadB.
2-Octaprenyl-6-methoxy-1,4-benzoquinone <=> 2-Octaprenyl-3-methyl-6-methoxy-1,4-benzoquinone. 2-Octaprenyl-6-methoxy-1,4-benzoquinone + S-Adenosyl-L-methionine <=> 2-Octaprenyl-3-methyl-6-methoxy-1,4-benzoquinone + S-Adenosyl-L-homocysteine (R04990). Catalysed by demethylmenaquinone methyltransferase / 2-methoxy-6-polyprenyl-1,4-benzoquinol methylase: ubiE.
2-Octaprenyl-3-methyl-5-hydroxy-6-methoxy-1,4-benzoquinone <=> Ubiquinone-8. 2-Octaprenyl-3-methyl-5-hydroxy-6-methoxy-1,4-benzoquinone + S-Adenosyl-L-methionine <=> Ubiquinone-8 + S-Adenosyl-L-homocysteine (R05614, EC 2.1.1.64). Catalysed by 2-polyprenyl-6-hydroxyphenyl methylase / 3-demethylubiquinone-9 3-methyltransferase: ubiG.
Very-long-chain acyl-CoA <=> Very-long-chain alpha-carboxyacyl-CoA. ATP + Very-long-chain acyl-CoA + HCO3- <=> ADP + Orthophosphate + Very-long-chain alpha-carboxyacyl-CoA (R13256, EC 6.4.1.-). Catalysed by acetyl-CoA/propionyl-CoA/long-chain acyl-CoA carboxylase, biotin carboxylase, biotin carboxyl carrier protein: accA.
UDP-glucose <=> D-Glucose 1-phosphate. UTP + D-Glucose 1-phosphate <=> Diphosphate + UDP-glucose (R00289, EC 2.7.7.9). Catalysed by UTP--glucose-1-phosphate uridylyltransferase: galU (XNC2_2393).
D-Fructose <=> D-Fructose 6-phosphate. ATP + D-Fructose <=> ADP + D-Fructose 6-phosphate (R00760, EC 2.7.1.4). Catalysed by fructokinase: mak (XNC2_3633).
(S)-3-Methyl-2-oxopentanoic acid + Enzyme N6-(lipoyl)lysine <=> [Dihydrolipoyllysine-residue (2-methylpropanoyl)transferase] S-(2-methylbutanoyl)dihydrolipoyllysine + CO2 (R04225, EC 1.2.4.4). Catalysed by 2-oxoisovalerate dehydrogenase E1 component: XNC2_1709.
Enzyme N6-(dihydrolipoyl)lysine + NAD+ <=> Enzyme N6-(lipoyl)lysine + NADH + H+ (R07618, EC 1.8.1.4). Catalysed by dihydrolipoyl dehydrogenase: lpd.

Other genes on the map:
glpE (XNC2_4323): thiosulfate:cyanide sulfurtransferase (rhodanese) [K02439; EC 2.8.1.1]
plsX (XNC2_2636): fatty acid/phospholipid synthesis protein, methyltransferase domain [K03621; EC 2.3.1.274]
XNC2_0246: putative peptide monooxygenase [K10531; EC 1.14.13.195, 1.14.13.196]
isnB (XNC2_1198): Isocyanide synthesiszing protein IsnB involved in rhabduscin biosynthesis [K22874; EC 1.14.20.9, 1.14.20.10]
isnA (XNC2_1197): Isocyanide synthesiszing protein IsnA involved in rhabduscin biosynthesis [K22952; EC 4.1.99.24]

Modules complete in this genome:
Valine/isoleucine biosynthesis, pyruvate => valine / 2-oxobutanoate => isoleucine (M00019)
Cysteine biosynthesis, serine => cysteine (M00021)
Shikimate pathway, phosphoenolpyruvate + erythrose-4P => chorismate (M00022)
Phenylalanine biosynthesis, chorismate => phenylpyruvate => phenylalanine (M00024)
Riboflavin biosynthesis, plants and bacteria, GTP => riboflavin/FMN/FAD (M00125)
Histidine biosynthesis, PRPP => histidine (M00026)
Glyoxylate cycle (M00012)
Menaquinone biosynthesis, chorismate (+ polyprenyl-PP) => menaquinol (M00116)
Ubiquinone biosynthesis, prokaryotes, chorismate (+ polyprenyl-PP) => ubiquinol (M00117)
Threonine biosynthesis, aspartate => homoserine => threonine (M00018)
Heme biosynthesis, plants and bacteria, glutamate => heme (M00121)
Leucine biosynthesis, 2-oxoisovalerate => 2-oxoisocaproate (M00432)
Siroheme biosynthesis, glutamyl-tRNA => siroheme (M00846)
